De Novo Triacylglycerol Biosynthesis TG(18:1(11Z)/20:3(5Z,8Z,11Z)/20:3(8Z,11Z,14Z)) (SMP0090291, PW091311)

Organism: Rattus norvegicus
Category: Metabolic

Summary
A triglyceride (TG, triacylglycerol, TAG, or triacylglyceride) is an ester derived from glycerol and three fatty acids. Triglycerides are the main constituents of body fat in humans and other animals, as well as vegetable fat. They are also present in the blood to enable the bidirectional transference of adipose fat and blood glucose from the liver, and are a major component of human skin oils (Wikipedia). De novo biosynthesis of triglycerides is also known as the phosphatidic acid pathway, and it is mainly associated with the liver and adipose tissue. All membrane-localized enzymes are coloured dark green in the image. First, dihydroxyacetone phosphate (or glycerone phosphate) from glycolysis is used by the cytosolic enzyme glycerol-3-phosphate dehydrogenase [NAD(+)] to synthesize sn-glycerol 3-phosphate. Second, the mitochondrial outer membrane enzyme glycerol-3-phosphate acyltransferase esterifies an acyl-group to the sn-1 position of sn-glycerol 3-phosphate to form 1-acyl-sn-glycerol 3-phosphate (lysophosphatidic acid or LPA). The next three steps are localized to the endoplasmic reticulum membrane. The enzyme 1-acyl-sn-glycerol-3-phosphate acyltransferase converts LPA into phosphatidic acid (1,2-diacyl-sn-glycerol 3-phosphate) by esterifying an acyl-group to the sn-2 position of the glycerol backbone. Next, magnesium-dependent phosphatidate phosphatase catalyzes the conversion of phosphatidic acid into diacylglycerol. Last, the enzyme diacylglycerol O-acyltransferase synthesizes triacylglycerol from diacylglycerol and a fatty acyl-CoA.

Steps
1. NADH + Dihydroxyacetone phosphate + Hydrogen Ion => NAD + Glycerol 3-phosphate; enzyme: Glycerol-3-phosphate dehydrogenase [NAD(+)], cytoplasmic (Gpd1l)
2. Glycerol 3-phosphate + cis-Vaccenoyl-CoA => Coenzyme A + LPA(18:1(11Z)/0:0); enzyme: Glycerol-3-phosphate acyltransferase 2, mitochondrial (Gpat2)
3. Transport: LPA(18:1(11Z)/0:0) [Mitochondrial Outer Membrane] => LPA(18:1(11Z)/0:0) [Endoplasmic Reticulum Membrane]
4. Meadoyl-CoA + LPA(18:1(11Z)/0:0) => Coenzyme A + PA(18:1(11Z)/20:3(5Z,8Z,11Z)); enzyme: 1-acylglycerol-3-phosphate O-acyltransferase 1
5. Water + PA(18:1(11Z)/20:3(5Z,8Z,11Z)) => DG(18:1(11Z)/20:3(5Z,8Z,11Z)/0:0) + Phosphate; enzyme: Lipin 2
6. Dihomo-gamma-Linolenoyl-CoA + DG(18:1(11Z)/20:3(5Z,8Z,11Z)/0:0) => Coenzyme A + TG(18:1(11Z)/20:3(5Z,8Z,11Z)/20:3(8Z,11Z,14Z)); enzyme: Diacylglycerol O-acyltransferase (Dgat1)

Linked pathways
Glycolysis via Dihydroxyacetone phosphate

Proteins
Glycerol-3-phosphate dehydrogenase [NAD(+)] (Gpd1l, D3ZAP9); Glycerol-3-phosphate acyltransferase 2, mitochondrial (Gpat2, D3ZI76); 1-acylglycerol-3-phosphate O-acyltransferase 1; Lipin 2; Diacylglycerol O-acyltransferase 1 (Dgat1, Q9ERM3)

Metabolites
Coenzyme A; DG(18:1(11Z)/20:3(5Z,8Z,11Z)/0:0); Dihomo-gamma-Linolenoyl-CoA; Dihydroxyacetone phosphate; Glycerol 3-phosphate; Hydrogen Ion; LPA(18:1(11Z)/0:0); Meadoyl-CoA; NAD; NADH; PA(18:1(11Z)/20:3(5Z,8Z,11Z)); Phosphate; TG(18:1(11Z)/20:3(5Z,8Z,11Z)/20:3(8Z,11Z,14Z)); Water; cis-Vaccenoyl-CoA